# Nucleotide metabolism - Mycoplasma leachii 99/014/6
KEGG pathway mlh01232
Organism: Mycoplasma leachii 99/014/6 (Prokaryotes > Bacteria > Mycoplasmatota > Mycoplasma)
Derived from the reference map by orthology, which does not show that the pathway is active here.
Class: Pathway map

Deoxyribonucleotide biosynthesis, ADP/GDP/CDP/UDP => dATP/dGTP/dCTP/dUTP (module M00053, partly present):
1) ADP => dADP. dADP + Thioredoxin disulfide + H2O <=> Thioredoxin + ADP (R02017, EC 1.17.4.1). Catalysed by ribonucleoside-diphosphate reductase alpha chain: nrdE (MLEA_001120); ribonucleoside-diphosphate reductase beta chain: nrdF (MLEA_001100).
2) dADP <=> dATP. Reaction R01137. No gene is listed for this step.
3) New starting compound: GDP => dGDP. dGDP + Thioredoxin disulfide + H2O <=> GDP + Thioredoxin (R02019, EC 1.17.4.1). Catalysed by ribonucleoside-diphosphate reductase alpha chain: nrdE; ribonucleoside-diphosphate reductase beta chain: nrdF.
4) dGDP <=> dGTP. Reaction R01857. No gene is listed for this step.
5) New starting compound: CDP => dCDP. dCDP + Thioredoxin disulfide + H2O <=> Thioredoxin + CDP (R02024, EC 1.17.4.1). Catalysed by ribonucleoside-diphosphate reductase alpha chain: nrdE; ribonucleoside-diphosphate reductase beta chain: nrdF.
6) dCDP <=> dCTP. Reaction R02326. No gene is listed for this step.
7) New starting compound: UDP <=> dUDP. dUDP + Thioredoxin disulfide + H2O <=> Thioredoxin + UDP (R02018, EC 1.17.4.1). Catalysed by ribonucleoside-diphosphate reductase alpha chain: nrdE; ribonucleoside-diphosphate reductase beta chain: nrdF.
8) dUDP <=> dUTP. Reaction R02331. No gene is listed for this step.

Pyrimidine ribonucleotide biosynthesis, UMP => UDP/UTP,CDP/CTP (module M00052, partly present):
1) UMP <=> UDP. ATP + UMP <=> ADP + UDP (R00158, EC 2.7.4.22). Catalysed by uridylate kinase: pyrH (MLEA_001890).
2) UDP <=> UTP. Reaction R00156. No gene is listed for this step.
3) UTP => CTP. ATP + UTP + Ammonia <=> ADP + Orthophosphate + CTP (R00571, EC 6.3.4.2). Catalysed by CTP synthase: pyrG (MLEA_003860). Alternatively: ATP + UTP + L-Glutamine + H2O <=> ADP + Orthophosphate + CTP + L-Glutamate (R00573, EC 6.3.4.2). Catalysed by CTP synthase: pyrG.
4) CTP <=> CDP. Reaction R00570. No gene is listed for this step.

Further reactions:
- dTMP => dTDP. ATP + dTMP <=> ADP + dTDP (R02094, EC 2.7.4.9). Catalysed by dTMP kinase: tmk (MLEA_000090).
- Inosine <=> Hypoxanthine. Inosine + Orthophosphate <=> Hypoxanthine + alpha-D-Ribose 1-phosphate (R01863, EC 2.4.2.1). Catalysed by purine-nucleoside phosphorylase: MLEA_009170.
- AMP <=> ADP. ATP + AMP <=> 2 ADP (R00127, EC 2.7.4.3). Catalysed by adenylate kinase: adk (MLEA_006540).
- GMP <=> GDP. ATP + GMP <=> ADP + GDP (R00332, EC 2.7.4.8). Catalysed by guanylate kinase: gmk (MLEA_004540).
- Guanosine <=> Guanine. Guanosine + Orthophosphate <=> Guanine + alpha-D-Ribose 1-phosphate (R02147, EC 2.4.2.1). Catalysed by purine-nucleoside phosphorylase: MLEA_009170.
- Adenine <=> AMP. AMP + Diphosphate <=> Adenine + 5-Phospho-alpha-D-ribose 1-diphosphate (R00190, EC 2.4.2.7). Catalysed by adenine phosphoribosyltransferase: apt (MLEA_003130).
- Hypoxanthine => IMP. IMP + Diphosphate <=> Hypoxanthine + 5-Phospho-alpha-D-ribose 1-diphosphate (R01132, EC 2.4.2.8). Catalysed by hypoxanthine phosphoribosyltransferase: hpt (MLEA_004680).
- Deoxyguanosine <=> Guanine. Deoxyguanosine + Orthophosphate <=> Guanine + 2-Deoxy-D-ribose 1-phosphate (R01969, EC 2.4.2.1). Catalysed by purine-nucleoside phosphorylase: MLEA_009170.
- Guanine => GMP. GMP + Diphosphate <=> Guanine + 5-Phospho-alpha-D-ribose 1-diphosphate (R01229, EC 2.4.2.8). Catalysed by hypoxanthine phosphoribosyltransferase: hpt.
- dGMP <=> dGDP. ATP + dGMP <=> ADP + dGDP (R02090, EC 2.7.4.8). Catalysed by guanylate kinase: gmk.
- Uracil => UMP. UMP + Diphosphate <=> Uracil + 5-Phospho-alpha-D-ribose 1-diphosphate (R00966, EC 2.4.2.9). Catalysed by uracil phosphoribosyltransferase: upp (MLEA_000900).
- Uridine => UMP. ATP + Uridine <=> ADP + UMP (R00964, EC 2.7.1.48). Catalysed by uridine kinase: udk (MLEA_002360).
- Uridine => UMP. GTP + Uridine <=> GDP + UMP (R00968, EC 2.7.1.48). Catalysed by uridine kinase: udk.
- Uridine <=> Uracil. Uridine + Orthophosphate <=> Uracil + alpha-D-Ribose 1-phosphate (R01876, EC 2.4.2.2). Catalysed by pyrimidine-nucleoside phosphorylase: deoA (MLEA_007470).
- Cytidine => CMP. ATP + Cytidine <=> ADP + CMP (R00513, EC 2.7.1.48). Catalysed by uridine kinase: udk.
- CMP <=> CDP. ATP + CMP <=> ADP + CDP (R00512, EC 2.7.4.25). Catalysed by CMP/dCMP kinase: cmk (MLEA_005480).
- Cytidine => CMP. GTP + Cytidine <=> GDP + CMP (R00517, EC 2.7.1.48). Catalysed by uridine kinase: udk.
- Cytidine <=> Cytosine. Cytidine + Orthophosphate <=> Cytosine + alpha-D-Ribose 1-phosphate (R02296, EC 2.4.2.2). Catalysed by pyrimidine-nucleoside phosphorylase: deoA.
- dCMP => dUMP. dCMP + H2O <=> dUMP + Ammonia (R01663, EC 3.5.4.12). Catalysed by dCMP deaminase: MLEA_002120.
- dUMP => dUDP. ATP + dUMP <=> ADP + dUDP (R02098, EC 2.7.4.9). Catalysed by dTMP kinase: tmk.
- Deoxyuridine => dUMP. ATP + Deoxyuridine <=> ADP + dUMP (R02099, EC 2.7.1.21). Catalysed by thymidine kinase: tdk (MLEA_003980).
- Deoxycytidine => dCMP. ATP + Deoxycytidine <=> ADP + dCMP (R01666, EC 2.7.1.74). Catalysed by deoxyadenosine/deoxycytidine kinase: MLEA_007610.
- dCMP <=> dCDP. ATP + dCMP <=> ADP + dCDP (R01665, EC 2.7.4.25). Catalysed by CMP/dCMP kinase: cmk.
- Thymidine => dTMP. ATP + Thymidine <=> ADP + dTMP (R01567, EC 2.7.1.21). Catalysed by thymidine kinase: tdk.
- Thymidine <=> Thymine. Thymidine + Orthophosphate <=> Thymine + 2-Deoxy-D-ribose 1-phosphate (R01570, EC 2.4.2.2). Catalysed by pyrimidine-nucleoside phosphorylase: deoA.
- Adenosine <=> Adenine. Adenosine + Orthophosphate <=> Adenine + alpha-D-Ribose 1-phosphate (R01561, EC 2.4.2.1). Catalysed by purine-nucleoside phosphorylase: MLEA_009170.
- Xanthine => Xanthosine 5'-phosphate. Xanthosine 5'-phosphate + Diphosphate <=> Xanthine + 5-Phospho-alpha-D-ribose 1-diphosphate (R02142, EC 2.4.2.8). Catalysed by hypoxanthine phosphoribosyltransferase: hpt.
- Xanthosine <=> Xanthine. Xanthosine + Orthophosphate <=> Xanthine + alpha-D-Ribose 1-phosphate (R02297, EC 2.4.2.1). Catalysed by purine-nucleoside phosphorylase: MLEA_009170.
- XTP => Xanthosine 5'-phosphate. XTP + H2O <=> Xanthosine 5'-phosphate + Diphosphate (R02720, EC 3.6.1.66). Catalysed by XTP/dITP diphosphohydrolase: MLEA_001780.
- dITP => 2'-Deoxyinosine 5'-phosphate. dITP + H2O <=> 2'-Deoxyinosine 5'-phosphate + Diphosphate (R03531, EC 3.6.1.66). Catalysed by XTP/dITP diphosphohydrolase: MLEA_001780.
- Deoxyinosine <=> Hypoxanthine. Deoxyinosine + Orthophosphate <=> Hypoxanthine + 2-Deoxy-D-ribose 1-phosphate (R02748, EC 2.4.2.1). Catalysed by purine-nucleoside phosphorylase: MLEA_009170.
- dAMP <=> dADP. ATP + dAMP <=> ADP + dADP (R01547, EC 2.7.4.3). Catalysed by adenylate kinase: adk.
- Deoxyadenosine => dAMP. ATP + Deoxyadenosine <=> ADP + dAMP (R02089, EC 2.7.1.76). Catalysed by deoxyadenosine/deoxycytidine kinase: MLEA_007610.
- Deoxyadenosine <=> Adenine. Deoxyadenosine + Orthophosphate <=> Adenine + 2-Deoxy-D-ribose 1-phosphate (R02557, EC 2.4.2.1). Catalysed by purine-nucleoside phosphorylase: MLEA_009170.
